Nucleotide salvage pathway in Clostridioides difficile QCD 66c26
Subsystem of AGORA2 Clostridioides difficile QCD 66c26, a genome-scale metabolic model of Clostridioides difficile QCD 66c26, version 2.01. It holds 4 reactions and 7 genes.

1. Adenine Phosphoribosyltransferase, EC 2.4.2.7, 2.4.2.8
   Adenine + 5-Phospho-alpha-D-ribose 1-diphosphate -> AMP + Diphosphate  (cytosol)
   Genes: KNZ77_RS13575 or QAC_RS0213880

2. Guanine Phosphoribosyltransferase, EC 2.4.2.22, 2.4.2.7, 2.4.2.8
   Guanine + 5-Phospho-alpha-D-ribose 1-diphosphate -> GMP + Diphosphate  (cytosol)
   Genes: QAC_RS0213585 or QAC_RS0216335

3. Hypoxanthine Phosphoribosyltransferase (Hypoxanthine), EC 2.4.2.8
   Hypoxanthine + 5-Phospho-alpha-D-ribose 1-diphosphate -> IMP + Diphosphate  (cytosol)
   Genes: QAC_RS0213585 or QAC_RS0216335

4. uracil phosphoribosyltransferase, EC 2.4.2.9
   5-Phospho-alpha-D-ribose 1-diphosphate + uracil -> Diphosphate + UMP  (cytosol)
   Genes: QAC_RS0213100 and (QAC_RS0217735 or QAC_RS0213100 or upp)